One subsystem of Gut microbiome atlas model msp_0368c, a genome-scale metabolic model of Aeromonas veronii (metagenomic species pangenome msp_0368c): 3 reactions.
The model file names no subsystems; reactions are grouped by the subsystem or pathway that their identifiers have in BiGG, VMH, KEGG or MetaCyc, so a group may be only a fragment of its pathway.

1. Glutathione: 5-HPETE oxidoreductase, EC 1.11.1.9
   2 GSH + 5(S)-HPETE → H2O + Oxidized glutathione + 5-HETE  (cytosol)

2. Glutathione: 15-HPETE oxidoreductase, EC 1.11.1.9
   2 GSH + 15(S)-HPETE → H2O + Oxidized glutathione + 15(S)-HETE  (cytosol)

3. (5-Glutamyl)-peptide:amino-acid 5-glutamyltransferase, EC 2.3.2.2
   Leukotriene C4 + Amino acid ⇌ LTD4 + 5-L-Glutamyl amino acid  (cytosol)

Subsystem: Arachidonic acid metabolism